One subsystem of EMBL GEMs Acidobacterium ailaaui PMMR2, a genome-scale metabolic model of Acidobacterium ailaaui PMMR2: 125 reactions and 19 genes.
The model file names no subsystems; reactions are grouped by the subsystem or pathway that their identifiers have in BiGG, VMH, KEGG or MetaCyc, so a group may be only a fragment of its pathway.

- 2-Acyl-sn-glycero-3-phosphoethanolamine (n-C14:0) + ATP + Tetradecanoate (n-C14:0) → AMP + Phosphatidylethanolamine (ditetradecanoyl, n-C14:0) + Diphosphate in the cytosol. 2-acyl-glycerophospho-ethanolamine acyltransferase (n-C14:0), encoded by WP_026443754.1 or WP_044934553.1.
- 2-Acyl-sn-glycero-3-phosphoethanolamine (n-C16:0) + ATP + Hexadecanoate (n-C16:0) → AMP + Phosphatidylethanolamine (dihexadecanoyl, n-C16:0) + Diphosphate in the cytosol. 2-acyl-glycerophospho-ethanolamine acyltransferase (n-C16:0) (EC 2.3.1.40), encoded by WP_026443754.1 or WP_044934553.1.
- 2-Acyl-sn-glycero-3-phosphoethanolamine (n-C18:1) + ATP + Octadecenoate (n-C18:1) → AMP + Phosphatidylethanolamine (dioctadec-11-enoyl, n-C18:1) + Diphosphate in the cytosol. 2-acyl-glycerophospho-ethanolamine acyltransferase (n-C18:1), encoded by WP_026443754.1 or WP_044934553.1.
- Dodecanoyl-ACP (n-C12:0ACP) + H+ + Phosphate → Acyl carrier protein + Dodecanoly-phosphate (n-C12:0) in the cytosol. Acyl-(acyl carrier protein):phosphate acyltransferase (C12:0), encoded by WP_044933861.1.
- Dodecanoly-phosphate (n-C12:0) + Glycerol 3-phosphate → 1-dodecanoyl-sn-glycerol 3-phosphate + H+ + Phosphate in the cytosol. Acyl-phosphate:glycerol-3-phosphate acyltransferase (C12:0), encoded by WP_044934802.1.
- 1-dodecanoyl-sn-glycerol 3-phosphate + Dodecanoyl-ACP (n-C12:0ACP) → Acyl carrier protein + 1,2-didodecanoyl-sn-glycerol 3-phosphate in the cytosol. 1-tetradecanoyl-sn-glycerol 3-phosphate O-acyltransferase (n-C12:0) (EC 2.3.1.51), encoded by WP_026442351.1 or WP_049961393.1.
- CTP + H+ + 1,2-didodecanoyl-sn-glycerol 3-phosphate → CDP-1,2-didodecanoylglycerol + Diphosphate in the cytosol. CDP-diacylglycerol synthetase (n-C12:0) (EC 2.7.7.41), encoded by WP_026441891.1 or WP_044934192.1.
- CDP-1,2-didodecanoylglycerol + Glycerol 3-phosphate → CMP + H+ + Phosphatidylglycerophosphate (didodecanoyl, n-C12:0) in the cytosol. Phosphatidylglycerol synthase (n-C12:0) (EC 2.7.8.5), encoded by WP_026442013.1 or WP_026442968.1.
- H2O + Phosphatidylglycerophosphate (didodecanoyl, n-C12:0) → Phosphatidylglycerol (didodecanoyl, n-C12:0) + Phosphate in the cytosol. Phosphatidylglycerol phosphate phosphatase (n-C14:0) (EC 3.1.3.27), encoded by WP_026443632.1.
- CDP-1,2-didodecanoylglycerol + L-Serine → CMP + H+ + Phosphatidylserine (didodecanoyl, n-C12:0) in the cytosol. Phosphatidylserine syntase (n-C12:0) (EC 2.7.8.8), encoded by WP_081823828.1.
- H+ + Phosphatidylserine (didodecanoyl, n-C12:0) → CO2 + Phosphatidylethanolamine (didodecanoyl, n-C12:0) in the cytosol. Phosphatidylserine decarboxylase (n-C12:0) (EC 4.1.1.65), encoded by WP_026443471.1.
- H+ + Myristoyl-ACP (n-C14:0ACP) + Phosphate → Acyl carrier protein + Tetradecanoyl-phosphate (n-C14:0) in the cytosol. Acyl-(acyl carrier protein):phosphate acyltransferase (C14:0), encoded by WP_044933861.1.
- Glycerol 3-phosphate + Tetradecanoyl-phosphate (n-C14:0) → 1-tetradecanoyl-sn-glycerol 3-phosphate + H+ + Phosphate in the cytosol. Acyl-phosphate:glycerol-3-phosphate acyltransferase (C14:0), encoded by WP_044934802.1.
- 1-tetradecanoyl-sn-glycerol 3-phosphate + Myristoyl-ACP (n-C14:0ACP) → Acyl carrier protein + 1,2-ditetradecanoyl-sn-glycerol 3-phosphate in the cytosol. 1-tetradecanoyl-sn-glycerol 3-phosphate O-acyltransferase (n-C14:0) (EC 2.3.1.51), encoded by WP_026442351.1 or WP_049961393.1.
- CTP + H+ + 1,2-ditetradecanoyl-sn-glycerol 3-phosphate → CDP-1,2-ditetradecanoylglycerol + Diphosphate in the cytosol. CDP-diacylglycerol synthetase (n-C14:0) (EC 2.7.7.41), encoded by WP_026441891.1 or WP_044934192.1.
- CDP-1,2-ditetradecanoylglycerol + Glycerol 3-phosphate → CMP + H+ + Phosphatidylglycerophosphate (ditetradecanoyl, n-C14:0) in the cytosol. Phosphatidylglycerol synthase (n-C14:0), encoded by WP_026442013.1 or WP_026442968.1.
- H2O + Phosphatidylglycerophosphate (ditetradecanoyl, n-C14:0) → Phosphatidylglycerol (ditetradecanoyl, n-C14:0) + Phosphate in the cytosol. Phosphatidylglycerol phosphate phosphatase (n-C14:0), encoded by WP_026443632.1.
- CDP-1,2-ditetradecanoylglycerol + L-Serine → CMP + H+ + Phosphatidylserine (ditetradecanoyl, n-C14:0) in the cytosol. Phosphatidylserine syntase (n-C14:0), encoded by WP_081823828.1.
- H+ + Phosphatidylserine (ditetradecanoyl, n-C14:0) → CO2 + Phosphatidylethanolamine (ditetradecanoyl, n-C14:0) in the cytosol. Phosphatidylserine decarboxylase (n-C14:0), encoded by WP_026443471.1.
- H+ + Phosphate + Cis-tetradec-7-enoyl-[acyl-carrier protein] (n-C14:1) → Acyl carrier protein + Tetradecanoyl-phosphate (n-C14:1) in the cytosol. Acyl-(acyl carrier protein):phosphate acyltransferase (C14:1), encoded by WP_044933861.1.
- Glycerol 3-phosphate + Tetradecanoyl-phosphate (n-C14:1) → 1-tetradec-7-enoyl-sn-glycerol 3-phosphate + H+ + Phosphate in the cytosol. Acyl-phosphate:glycerol-3-phosphate acyltransferase (C14:1), encoded by WP_044934802.1.
- 1-tetradec-7-enoyl-sn-glycerol 3-phosphate + Cis-tetradec-7-enoyl-[acyl-carrier protein] (n-C14:1) → Acyl carrier protein + 1,2-ditetradec-7-enoyl-sn-glycerol 3-phosphate in the cytosol. 1-tetradec-7-enoyl-sn-glycerol 3-phosphate O-acyltransferase (n-C14:1) (EC 2.3.1.51), encoded by WP_026442351.1 or WP_049961393.1.
- CTP + H+ + 1,2-ditetradec-7-enoyl-sn-glycerol 3-phosphate → CDP-1,2-ditetradec-7-enoylglycerol + Diphosphate in the cytosol. CDP-diacylglycerol synthetase (n-C14:1) (EC 2.7.7.41), encoded by WP_026441891.1.
- CDP-1,2-ditetradec-7-enoylglycerol + Glycerol 3-phosphate → CMP + H+ + Phosphatidylglycerophosphate (ditetradec-7-enoyl, n-C14:1) in the cytosol. Phosphatidylglycerol synthase (n-C14:1), encoded by WP_026442013.1 or WP_026442968.1.
- H2O + Phosphatidylglycerophosphate (ditetradec-7-enoyl, n-C14:1) → Phosphatidylglycerol (ditetradec-7-enoyl, n-C14:1) + Phosphate in the cytosol. Phosphatidylglycerol phosphate phosphatase (n-C14:1), encoded by WP_026443632.1.
- CDP-1,2-ditetradec-7-enoylglycerol + L-Serine → CMP + H+ + Phosphatidylserine (ditetradec-7-enoyl, n-C14:1) in the cytosol. Phosphatidylserine syntase (n-C14:1), encoded by WP_081823828.1.
- H+ + Phosphatidylserine (ditetradec-7-enoyl, n-C14:1) → CO2 + Phosphatidylethanolamine (ditetradec-7-enoyl, n-C14:1) in the cytosol. Phosphatidylserine decarboxylase (n-C14:1), encoded by WP_026443471.1.
- H+ + Palmitoyl-ACP (n-C16:0ACP) + Phosphate → Acyl carrier protein + Hexadecanoyl-phosphate (n-C16:0) in the cytosol. Acyl-(acyl carrier protein):phosphate acyltransferase (C16:0), encoded by WP_044933861.1.
- Glycerol 3-phosphate + Hexadecanoyl-phosphate (n-C16:0) → 1-hexadecanoyl-sn-glycerol 3-phosphate + H+ + Phosphate in the cytosol. Acyl-phosphate:glycerol-3-phosphate acyltransferase (C16:0), encoded by WP_044934802.1.
- 1-hexadecanoyl-sn-glycerol 3-phosphate + Palmitoyl-ACP (n-C16:0ACP) → Acyl carrier protein + 1,2-dihexadecanoyl-sn-glycerol 3-phosphate in the cytosol. 1-hexadecanoyl-sn-glycerol 3-phosphate O-acyltransferase (n-C16:0) (EC 2.3.1.51), encoded by WP_026442351.1 or WP_026442652.1 or WP_049961393.1.
- CTP + H+ + 1,2-dihexadecanoyl-sn-glycerol 3-phosphate → CDP-1,2-dihexadecanoylglycerol + Diphosphate in the cytosol. CDP-diacylglycerol synthetase (n-C16:0) (EC 2.7.7.41), encoded by WP_026441891.1 or WP_044934192.1.
- CDP-1,2-dihexadecanoylglycerol + Myo-Inositol → CMP + H+ + Phosphatidyl 1D myo inositol in the cytosol. CDPPT160, encoded by WP_026442061.1.
- CDP-1,2-dihexadecanoylglycerol + Glycerol 3-phosphate → CMP + H+ + Phosphatidylglycerophosphate (dihexadecanoyl, n-C16:0) in the cytosol. Phosphatidylglycerol synthase (n-C16:0) (EC 2.7.8.5), encoded by WP_026442013.1 or WP_026442968.1.
- H2O + Phosphatidylglycerophosphate (dihexadecanoyl, n-C16:0) → Phosphatidylglycerol (dihexadecanoyl, n-C16:0) + Phosphate in the cytosol. Phosphatidylglycerol phosphate phosphatase (n-C16:0) (EC 3.1.3.27), encoded by WP_026443632.1.
- CDP-1,2-dihexadecanoylglycerol + L-Serine → CMP + H+ + Phosphatidylserine (dihexadecanoyl, n-C16:0) in the cytosol. Phosphatidylserine syntase (n-C16:0) (EC 2.7.8.8), encoded by WP_081823828.1.
- H+ + Phosphatidylserine (dihexadecanoyl, n-C16:0) → CO2 + Phosphatidylethanolamine (dihexadecanoyl, n-C16:0) in the cytosol. Phosphatidylserine decarboxylase (n-C16:0) (EC 4.1.1.65), encoded by WP_026443471.1.
- H2O + 1,2-dihexadecanoyl-sn-glycerol 3-phosphate → 1,2-Diacyl-sn-glycerol (dihexadecanoyl, n-C16:0) + Phosphate in the cytosol. Phosphatidate phosphatase (n-C16:0) (EC 3.1.3.4), encoded by WP_026441472.1.
- 1,2-Diacyl-sn-glycerol (dihexadecanoyl, n-C16:0) + ATP → ADP + H+ + 1,2-dihexadecanoyl-sn-glycerol 3-phosphate in the cytosol. Diacylglycerol kinase (n-C16:0) (EC 2.7.1.107), no gene assigned.
- H+ + Cis-hexadec-9-enoyl-[acyl-carrier protein] (n-C16:1) + Phosphate → Acyl carrier protein + Hexadecanoyl-phosphate (n-C16:1) in the cytosol. Acyl-(acyl carrier protein):phosphate acyltransferase (C16:1), encoded by WP_044933861.1.
- Glycerol 3-phosphate + Hexadecanoyl-phosphate (n-C16:1) → 1-hexadec-9-enoyl-sn-glycerol 3-phosphate + H+ + Phosphate in the cytosol. Acyl-phosphate:glycerol-3-phosphate acyltransferase (C16:1), encoded by WP_044934802.1.
- 1-hexadec-9-enoyl-sn-glycerol 3-phosphate + Cis-hexadec-9-enoyl-[acyl-carrier protein] (n-C16:1) → Acyl carrier protein + 1,2-dihexadec-9-enoyl-sn-glycerol 3-phosphate in the cytosol. 1-hexadec-7-enoyl-sn-glycerol 3-phosphate O-acyltransferase (n-C16:1) (EC 2.3.1.51), encoded by WP_026442351.1 or WP_049961393.1.
- CTP + H+ + 1,2-dihexadec-9-enoyl-sn-glycerol 3-phosphate → CDP-1,2-dihexadec-9-enoylglycerol + Diphosphate in the cytosol. CDP-diacylglycerol synthetase (n-C16:1) (EC 2.7.7.41), encoded by WP_026441891.1 or WP_044934192.1.
- CDP-1,2-dihexadec-9-enoylglycerol + Glycerol 3-phosphate → CMP + H+ + Phosphatidylglycerophosphate (dihexadec-9-enoyl, n-C16:1) in the cytosol. Phosphatidylglycerol synthase (n-C16:1) (EC 2.7.8.5), encoded by WP_026442013.1 or WP_026442968.1.
- H2O + Phosphatidylglycerophosphate (dihexadec-9-enoyl, n-C16:1) → Phosphatidylglycerol (dihexadec-9-enoyl, n-C16:1) + Phosphate in the cytosol. Phosphatidylglycerol phosphate phosphatase (n-C16:1) (EC 3.1.3.27), encoded by WP_026443632.1.
- CDP-1,2-dihexadec-9-enoylglycerol + L-Serine → CMP + H+ + Phosphatidylserine (dihexadec-9-enoyl, n-C16:1) in the cytosol. Phosphatidylserine syntase (n-C16:1) (EC 2.7.8.8), encoded by WP_081823828.1.
- H+ + Phosphatidylserine (dihexadec-9-enoyl, n-C16:1) → CO2 + Phosphatidylethanolamine (dihexadec-9enoyl, n-C16:1) in the cytosol. Phosphatidylserine decarboxylase (n-C16:1) (EC 4.1.1.65), encoded by WP_026443471.1.
- H+ + Octadecanoyl-ACP (n-C18:0ACP) + Phosphate → Acyl carrier protein + Octadecanoyl-phosphate (n-C18:0) in the cytosol. Acyl-(acyl carrier protein):phosphate acyltransferase (C18:0), encoded by WP_044933861.1.
- Glycerol 3-phosphate + Octadecanoyl-phosphate (n-C18:0) → 1-octadecanoyl-sn-glycerol 3-phosphate + H+ + Phosphate in the cytosol. Acyl-phosphate:glycerol-3-phosphate acyltransferase (C18:0), encoded by WP_044934802.1.
- 1-octadecanoyl-sn-glycerol 3-phosphate + Octadecanoyl-ACP (n-C18:0ACP) → Acyl carrier protein + 1,2-dioctadecanoyl-sn-glycerol 3-phosphate in the cytosol. 1-octadecanoyl-sn-glycerol 3-phosphate O-acyltransferase (n-C18:0) (EC 2.3.1.51), encoded by WP_026442351.1 or WP_049961393.1.
- CTP + H+ + 1,2-dioctadecanoyl-sn-glycerol 3-phosphate → CDP-1,2-dioctadecanoylglycerol + Diphosphate in the cytosol. CDP-diacylglycerol synthetase (n-C18:0) (EC 2.7.7.41), encoded by WP_026441891.1 or WP_044934192.1.
- CDP-1,2-dioctadecanoylglycerol + Glycerol 3-phosphate → CMP + H+ + Phosphatidylglycerophosphate (dioctadecanoyl, n-C18:0) in the cytosol. Phosphatidylglycerol synthase (n-C18:0) (EC 2.7.8.5), encoded by WP_026442013.1 or WP_026442968.1.
- H2O + Phosphatidylglycerophosphate (dioctadecanoyl, n-C18:0) → Phosphatidylglycerol (dioctadecanoyl, n-C18:0) + Phosphate in the cytosol. Phosphatidylglycerol phosphate phosphatase (n-C18:0) (EC 3.1.3.27), encoded by WP_026443632.1.
- CDP-1,2-dioctadecanoylglycerol + L-Serine → CMP + H+ + Phosphatidylserine (dioctadecanoyl, n-C18:0) in the cytosol. Phosphatidylserine syntase (n-C18:0) (EC 2.7.8.8), encoded by WP_081823828.1.
- H+ + Phosphatidylserine (dioctadecanoyl, n-C18:0) → CO2 + Phosphatidylethanolamine (dioctadecanoyl, n-C18:0) in the cytosol. Phosphatidylserine decarboxylase (n-C18:0) (EC 4.1.1.65), encoded by WP_026443471.1.
- H+ + Cis-octadec-11-enoyl-[acyl-carrier protein] (n-C18:1) + Phosphate → Acyl carrier protein + Octadecanoyl-phosphate (n-C18:1) in the cytosol. Acyl-(acyl carrier protein):phosphate acyltransferase (C18:1), encoded by WP_044933861.1.
- Glycerol 3-phosphate + Octadecanoyl-phosphate (n-C18:1) → 1-octadec-11-enoyl-sn-glycerol 3-phosphate + H+ + Phosphate in the cytosol. Acyl-phosphate:glycerol-3-phosphate acyltransferase (C18:1), encoded by WP_044934802.1.
- 1-octadec-11-enoyl-sn-glycerol 3-phosphate + Cis-octadec-11-enoyl-[acyl-carrier protein] (n-C18:1) → Acyl carrier protein + 1,2-dioctadec-11-enoyl-sn-glycerol 3-phosphate in the cytosol. 1-octadec-7-enoyl-sn-glycerol 3-phosphate O-acyltransferase (n-C18:1) (EC 2.3.1.51), encoded by WP_026442351.1 or WP_049961393.1.
- CTP + H+ + 1,2-dioctadec-11-enoyl-sn-glycerol 3-phosphate → CDP-1,2-dioctadec-11-enoylglycerol + Diphosphate in the cytosol. CDP-diacylglycerol synthetase (n-C18:1) (EC 2.7.7.41), encoded by WP_026441891.1 or WP_044934192.1.
- CDP-1,2-dioctadec-11-enoylglycerol + Glycerol 3-phosphate → CMP + H+ + Phosphatidylglycerophosphate (dioctadec-11-enoyl, n-C18:1) in the cytosol. Phosphatidylglycerol synthase (n-C18:1) (EC 2.7.8.5), encoded by WP_026442013.1 or WP_026442968.1.
- H2O + Phosphatidylglycerophosphate (dioctadec-11-enoyl, n-C18:1) → Phosphatidylglycerol (dioctadec-11-enoyl, n-C18:1) + Phosphate in the cytosol. Phosphatidylglycerol phosphate phosphatase (n-C18:1) (EC 3.1.3.27), encoded by WP_026443632.1.
- CDP-1,2-dioctadec-11-enoylglycerol + L-Serine → CMP + H+ + Phosphatidylserine (dioctadec-11-enoyl, n-C18:1) in the cytosol. Phosphatidylserine syntase (n-C18:1) (EC 2.7.8.8), encoded by WP_081823828.1.
- H+ + Phosphatidylserine (dioctadec-11-enoyl, n-C18:1) → CO2 + Phosphatidylethanolamine (dioctadec-11-enoyl, n-C18:1) in the cytosol. Phosphatidylserine decarboxylase (n-C18:1) (EC 4.1.1.65), encoded by WP_026443471.1.
- Acetol + H+ + NADH → (R)-Propane-1,2-diol + NAD+ in the cytosol. Aldose reductase (acetol), no gene assigned.
- 2-Acyl-sn-glycero-3-phosphoglycerol (n-C12:0) + H2O → Dodecanoate (n-C12:0) + Glycerophosphoglycerol + H+ in the cytosol. Lysophospholipase L2 (2-acylglycerophosphoglycerol, n-C12:0), no gene assigned.
- 2-Acyl-sn-glycero-3-phosphoethanolamine (n-C12:0) + ATP + Dodecanoate (n-C12:0) → AMP + Phosphatidylethanolamine (didodecanoyl, n-C12:0) + Diphosphate in the cytosol. 2-acyl-glycerophospho-ethanolamine acyltransferase (n-C12:0), encoded by WP_026443754.1 or WP_044934553.1.
- 2-Acyl-sn-glycero-3-phosphoglycerol (n-C12:0) + ATP + Dodecanoate (n-C12:0) → AMP + Phosphatidylglycerol (didodecanoyl, n-C12:0) + Diphosphate in the cytosol. 2-acyl-glycerophospho-glycerol acyltransferase (n-C12:0), encoded by WP_026443754.1 or WP_044934553.1.
- Glycerophosphoglycerol + H2O → Glycerol + Glycerol 3-phosphate + H+ in the cytosol. Glycerophosphodiester phosphodiesterase (Glycerophosphoglycerol) (EC 3.1.4.46), encoded by WP_026443644.1.
- Glycerol 3-phosphate + NAD+ ⇌ Dihydroxyacetone phosphate + H+ + NADH in the cytosol. Glycerol-3-phosphate dehydrogenase (NAD) (EC 1.1.1.94), encoded by WP_026443628.1.
- 2-Acyl-sn-glycero-3-phosphoglycerol (n-C14:1) + H2O → Glycerophosphoglycerol + H+ + Tetradecenoate (n-C14:1) in the cytosol. Lysophospholipase L2 (2-acylglycerophosphoglycerol, n-C14:1), no gene assigned.
- 2-Acyl-sn-glycero-3-phosphoethanolamine (n-C14:1) + ATP + Tetradecenoate (n-C14:1) → AMP + Phosphatidylethanolamine (ditetradec-7-enoyl, n-C14:1) + Diphosphate in the cytosol. 2-acyl-glycerophospho-ethanolamine acyltransferase (n-C14:1), encoded by WP_026443754.1 or WP_044934553.1.
- 2-Acyl-sn-glycero-3-phosphoglycerol (n-C14:1) + ATP + Tetradecenoate (n-C14:1) → AMP + Phosphatidylglycerol (ditetradec-7-enoyl, n-C14:1) + Diphosphate in the cytosol. 2-acyl-glycerophospho-glycerol acyltransferase (n-C14:1), encoded by WP_026443754.1 or WP_044934553.1.
- 2-Acyl-sn-glycero-3-phosphoglycerol (n-C18:0) + H2O → Glycerophosphoglycerol + H+ + Octadecanoate (n-C18:0) in the cytosol. Lysophospholipase L2 (2-acylglycerophosphoglycerol, n-C18:0), no gene assigned.
- 2-Acyl-sn-glycero-3-phosphoethanolamine (n-C18:0) + ATP + Octadecanoate (n-C18:0) → AMP + Phosphatidylethanolamine (dioctadecanoyl, n-C18:0) + Diphosphate in the cytosol. 2-acyl-glycerophospho-ethanolamine acyltransferase (n-C18:0) (EC 2.3.1.40), encoded by WP_026443754.1 or WP_044934553.1.
- 2-Acyl-sn-glycero-3-phosphoglycerol (n-C18:0) + ATP + Octadecanoate (n-C18:0) → AMP + Phosphatidylglycerol (dioctadecanoyl, n-C18:0) + Diphosphate in the cytosol. 2-acyl-glycerophospho-glycerol acyltransferase (n-C18:0), encoded by WP_026443754.1 or WP_044934553.1.
- H2O + Phosphatidylglycerophosphate (didodecanoyl, n-C12:0) → Phosphatidylglycerol (didodecanoyl, n-C12:0) + Phosphate in the periplasm. Phosphatidylglycerol phosphate phosphatase (periplasm, n-C14:0) (EC 3.1.3.27), encoded by WP_026443632.1.
- H2O + Phosphatidylglycerol (didodecanoyl, n-C12:0) → 2-Acyl-sn-glycero-3-phosphoglycerol (n-C12:0) + Dodecanoate (n-C12:0) + H+ in the periplasm. Phospholipase A1 (phosphatidylglycerol, n-C12:0) (periplasm), no gene assigned.
- H2O + Phosphatidylglycerophosphate (ditetradecanoyl, n-C14:0) → Phosphatidylglycerol (ditetradecanoyl, n-C14:0) + Phosphate in the periplasm. Phosphatidylglycerol phosphate phosphatase (periplasm, n-C14:0), encoded by WP_026443632.1.
- H2O + Phosphatidylglycerol (ditetradecanoyl, n-C14:0) → 1-Acyl-sn-glycero-3-phosphoglycerol (n-C14:0) + H+ + Tetradecanoate (n-C14:0) in the periplasm. Phospholipase A2 (phosphatidylglycerol, n-C14:0) (periplasm), no gene assigned.
- 1-Acyl-sn-glycero-3-phosphoglycerol (n-C14:0) + H2O → Glycerophosphoglycerol + H+ + Tetradecanoate (n-C14:0) in the periplasm. Lysophospholipase L1 (2-acylglycerophosphoglycerol, n-C14:0) (periplasm), encoded by WP_026441504.1.
- Glycerophosphoglycerol + H2O → Glycerol + Glycerol 3-phosphate + H+ in the periplasm. Glycerophosphodiester phosphodiesterase (Glycerophosphoglycerol) (EC 3.1.4.46), no gene assigned.
- H2O + Phosphatidylglycerophosphate (ditetradec-7-enoyl, n-C14:1) → Phosphatidylglycerol (ditetradec-7-enoyl, n-C14:1) + Phosphate in the periplasm. Phosphatidylglycerol phosphate phosphatase (periplasm, n-C14:1), encoded by WP_026443632.1.
- H2O + Phosphatidylglycerol (ditetradec-7-enoyl, n-C14:1) → 2-Acyl-sn-glycero-3-phosphoglycerol (n-C14:1) + H+ + Tetradecenoate (n-C14:1) in the periplasm. Phospholipase A1 (phosphatidylglycerol, n-C14:1) (periplasm), no gene assigned.
- H2O + Phosphatidylglycerophosphate (dihexadecanoyl, n-C16:0) → Phosphatidylglycerol (dihexadecanoyl, n-C16:0) + Phosphate in the periplasm. Phosphatidylglycerol phosphate phosphatase (periplasm, n-C16:0) (EC 3.1.3.27), encoded by WP_026443632.1.
- H2O + Phosphatidylglycerol (dihexadecanoyl, n-C16:0) → 1-Acyl-sn-glycero-3-phosphoglycerol (n-C16:0) + H+ + Hexadecanoate (n-C16:0) in the periplasm. Phospholipase A2 (phosphatidylglycerol, n-C16:0) (periplasm), no gene assigned.
- 1-Acyl-sn-glycero-3-phosphoglycerol (n-C16:0) + H2O → Glycerophosphoglycerol + H+ + Hexadecanoate (n-C16:0) in the periplasm. Lysophospholipase L1 (2-acylglycerophosphoglycerol, n-C16:0) (periplasm), encoded by WP_026441504.1.
- H2O + Phosphatidylglycerophosphate (dihexadec-9-enoyl, n-C16:1) → Phosphatidylglycerol (dihexadec-9-enoyl, n-C16:1) + Phosphate in the periplasm. Phosphatidylglycerol phosphate phosphatase (periplasm, n-C16:1) (EC 3.1.3.27), encoded by WP_026443632.1.
- H2O + Phosphatidylglycerol (dihexadec-9-enoyl, n-C16:1) → 1-Acyl-sn-glycero-3-phosphoglycerol (n-C16:1) + H+ + Hexadecenoate (n-C16:1) in the periplasm. Phospholipase A2 (phosphatidylglycerol, n-C16:1) (periplasm), no gene assigned.
- 1-Acyl-sn-glycero-3-phosphoglycerol (n-C16:1) + H2O → Glycerophosphoglycerol + H+ + Hexadecenoate (n-C16:1) in the periplasm. Lysophospholipase L1 (2-acylglycerophosphoglycerol, n-C16:1) (periplasm), encoded by WP_026441504.1.
- H2O + Phosphatidylglycerophosphate (dioctadecanoyl, n-C18:0) → Phosphatidylglycerol (dioctadecanoyl, n-C18:0) + Phosphate in the periplasm. Phosphatidylglycerol phosphate phosphatase (periplasm, n-C18:0) (EC 3.1.3.27), encoded by WP_026443632.1.
- H2O + Phosphatidylglycerol (dioctadecanoyl, n-C18:0) → 2-Acyl-sn-glycero-3-phosphoglycerol (n-C18:0) + H+ + Octadecanoate (n-C18:0) in the periplasm. Phospholipase A1 (phosphatidylglycerol, n-C18:0) (periplasm), no gene assigned.
- H2O + Phosphatidylglycerophosphate (dioctadec-11-enoyl, n-C18:1) → Phosphatidylglycerol (dioctadec-11-enoyl, n-C18:1) + Phosphate in the periplasm. Phosphatidylglycerol phosphate phosphatase (periplasm, n-C18:1) (EC 3.1.3.27), encoded by WP_026443632.1.
- H2O + Phosphatidylglycerol (dioctadec-11-enoyl, n-C18:1) → 1-Acyl-sn-glycero-3-phosphoglycerol (n-C18:1) + H+ + Octadecenoate (n-C18:1) in the periplasm. Phospholipase A2 (phosphatidylglycerol, n-C18:1) (periplasm), no gene assigned.
- 1-Acyl-sn-glycero-3-phosphoglycerol (n-C18:1) + H2O → Glycerophosphoglycerol + H+ + Octadecenoate (n-C18:1) in the periplasm. Lysophospholipase L1 (2-acylglycerophosphoglycerol, n-C18:1) (periplasm), encoded by WP_026441504.1.
- H2O + Phosphatidylethanolamine (didodecanoyl, n-C12:0) → 2-Acyl-sn-glycero-3-phosphoethanolamine (n-C12:0) + Dodecanoate (n-C12:0) + H+ in the periplasm. Phospholipase A1 (phosphatidylethanolamine, n-C12:0) (periplasm), no gene assigned.
- H2O + Phosphatidylethanolamine (ditetradecanoyl, n-C14:0) → 2-Acyl-sn-glycero-3-phosphoethanolamine (n-C14:0) + H+ + Tetradecanoate (n-C14:0) in the periplasm. Phospholipase A1 (phosphatidylethanolamine, n-C14:0) (periplasm), no gene assigned.
- H2O + Phosphatidylethanolamine (ditetradec-7-enoyl, n-C14:1) → 2-Acyl-sn-glycero-3-phosphoethanolamine (n-C14:1) + H+ + Tetradecenoate (n-C14:1) in the periplasm. Phospholipase A1 (phosphatidylethanolamine, n-C14:1) (periplasm), no gene assigned.
- H2O + Phosphatidylethanolamine (dioctadec-11-enoyl, n-C18:1) → 2-Acyl-sn-glycero-3-phosphoethanolamine (n-C18:1) + H+ + Octadecenoate (n-C18:1) in the periplasm. Phospholipase A1 (phosphatidylethanolamine, n-C18:1) (periplasm), no gene assigned.
- H2O + 1,2-didodecanoyl-sn-glycerol 3-phosphate → 1-dodecanoyl-sn-glycerol 3-phosphate + Dodecanoate (n-C12:0) + H+ in the periplasm. Phospholipase A2 (phosphatidate, n-C12:0) (periplasm) (EC 3.1.1.4), no gene assigned.
- 1-dodecanoyl-sn-glycerol 3-phosphate + H2O → Dodecanoate (n-C12:0) + Glycerol 3-phosphate + H+ in the periplasm. Lysophospholipase L1 (2-acylglycerophosphotidate, n-C12:0) (periplasm) (EC 3.1.1.5), encoded by WP_026441504.1.
- H2O + 1,2-ditetradecanoyl-sn-glycerol 3-phosphate → 1-tetradecanoyl-sn-glycerol 3-phosphate + H+ + Tetradecanoate (n-C14:0) in the periplasm. Phospholipase A2 (phosphatidate, n-C14:0) (periplasm) (EC 3.1.1.4), no gene assigned.
- 1-tetradecanoyl-sn-glycerol 3-phosphate + H2O → Glycerol 3-phosphate + H+ + Tetradecanoate (n-C14:0) in the periplasm. Lysophospholipase L1 (2-acylglycerophosphotidate, n-C14:0) (periplasm) (EC 3.1.1.5), encoded by WP_026441504.1.
- H2O + 1,2-ditetradec-7-enoyl-sn-glycerol 3-phosphate → 1-tetradec-7-enoyl-sn-glycerol 3-phosphate + H+ + Tetradecenoate (n-C14:1) in the periplasm. Phospholipase A2 (phosphatidate, n-C14:1) (periplasm) (EC 3.1.1.4), no gene assigned.
- 1-tetradec-7-enoyl-sn-glycerol 3-phosphate + H2O → Glycerol 3-phosphate + H+ + Tetradecenoate (n-C14:1) in the periplasm. Lysophospholipase L1 (2-acylglycerophosphotidate, n-C14:1) (periplasm) (EC 3.1.1.5), encoded by WP_026441504.1.
- H2O + 1,2-dihexadecanoyl-sn-glycerol 3-phosphate → 1-hexadecanoyl-sn-glycerol 3-phosphate + H+ + Hexadecanoate (n-C16:0) in the periplasm. Phospholipase A2 (phosphatidate, n-C16:0) (periplasm) (EC 3.1.1.4), no gene assigned.
- 1-hexadecanoyl-sn-glycerol 3-phosphate + H2O → Glycerol 3-phosphate + H+ + Hexadecanoate (n-C16:0) in the periplasm. Lysophospholipase L1 (2-acylglycerophosphotidate, n-C16:0) (periplasm) (EC 3.1.1.5), encoded by WP_026441504.1.
- H2O + 1,2-dihexadec-9-enoyl-sn-glycerol 3-phosphate → 1-hexadec-9-enoyl-sn-glycerol 3-phosphate + H+ + Hexadecenoate (n-C16:1) in the periplasm. Phospholipase A2 (phosphatidate, n-C16:1) (periplasm), no gene assigned.
- 1-hexadec-9-enoyl-sn-glycerol 3-phosphate + H2O → Glycerol 3-phosphate + H+ + Hexadecenoate (n-C16:1) in the periplasm. Lysophospholipase L1 (2-acylglycerophosphotidate, n-C16:1) (periplasm), encoded by WP_026441504.1.
- H2O + 1,2-dioctadecanoyl-sn-glycerol 3-phosphate → 1-octadecanoyl-sn-glycerol 3-phosphate + H+ + Octadecanoate (n-C18:0) in the periplasm. Phospholipase A2 (phosphatidate, n-C18:0) (periplasm) (EC 3.1.1.4), no gene assigned.
- 1-octadecanoyl-sn-glycerol 3-phosphate + H2O → Glycerol 3-phosphate + H+ + Octadecanoate (n-C18:0) in the periplasm. Lysophospholipase L1 (2-acylglycerophosphotidate, n-C18:0) (periplasm) (EC 3.1.1.5), encoded by WP_026441504.1.
- H2O + 1,2-dioctadec-11-enoyl-sn-glycerol 3-phosphate → 1-octadec-11-enoyl-sn-glycerol 3-phosphate + H+ + Octadecenoate (n-C18:1) in the periplasm. Phospholipase A2 (phosphatidate, n-C18:1) (periplasm), no gene assigned.
- 1-octadec-11-enoyl-sn-glycerol 3-phosphate + H2O → Glycerol 3-phosphate + H+ + Octadecenoate (n-C18:1) in the periplasm. Lysophospholipase L1 (2-acylglycerophosphotidate, n-C18:1) (periplasm), encoded by WP_026441504.1.
- H2O + Phosphatidylethanolamine (didodecanoyl, n-C12:0) → 1-Acyl-sn-glycero-3-phosphoethanolamine (n-C12:0) + Dodecanoate (n-C12:0) + H+ in the periplasm. Phospholipase A2 (phosphatidylethanolamine, n-C12:0) (periplasm), no gene assigned.
- 1-Acyl-sn-glycero-3-phosphoethanolamine (n-C12:0) + H2O → Dodecanoate (n-C12:0) + Sn-Glycero-3-phosphoethanolamine + H+ in the periplasm. Lysophospholipase L1 (2-acylglycerophosphoethanolamine, n-C12:0) (periplasm), encoded by WP_026441504.1.
- H2O + Phosphatidylethanolamine (ditetradecanoyl, n-C14:0) → 1-Acyl-sn-glycero-3-phosphoethanolamine (n-C14:0) + H+ + Tetradecanoate (n-C14:0) in the periplasm. Phospholipase A2 (phosphatidylethanolamine, n-C14:0) (periplasm), no gene assigned.
- 1-Acyl-sn-glycero-3-phosphoethanolamine (n-C14:0) + H2O → Sn-Glycero-3-phosphoethanolamine + H+ + Tetradecanoate (n-C14:0) in the periplasm. Lysophospholipase L1 (2-acylglycerophosphoethanolamine, n-C14:0) (periplasm), encoded by WP_026441504.1.
- H2O + Phosphatidylethanolamine (ditetradec-7-enoyl, n-C14:1) → 1-Acyl-sn-glycero-3-phosphoethanolamine (n-C14:1) + H+ + Tetradecenoate (n-C14:1) in the periplasm. Phospholipase A2 (phosphatidylethanolamine, n-C14:1) (periplasm), no gene assigned.
- 1-Acyl-sn-glycero-3-phosphoethanolamine (n-C14:1) + H2O → Sn-Glycero-3-phosphoethanolamine + H+ + Tetradecenoate (n-C14:1) in the periplasm. Lysophospholipase L1 (2-acylglycerophosphoethanolamine, n-C14:1) (periplasm), encoded by WP_026441504.1.
- H2O + Phosphatidylethanolamine (dihexadecanoyl, n-C16:0) → 1-Acyl-sn-glycero-3-phosphoethanolamine (n-C16:0) + H+ + Hexadecanoate (n-C16:0) in the periplasm. Phospholipase A2 (phosphatidylethanolamine, n-C16:0) (periplasm), no gene assigned.
- 1-Acyl-sn-glycero-3-phosphoethanolamine (n-C16:0) + H2O → Sn-Glycero-3-phosphoethanolamine + H+ + Hexadecanoate (n-C16:0) in the periplasm. Lysophospholipase L1 (2-acylglycerophosphoethanolamine, n-C16:0) (periplasm), encoded by WP_026441504.1.
- H2O + Phosphatidylethanolamine (dihexadec-9enoyl, n-C16:1) → 1-Acyl-sn-glycero-3-phosphoethanolamine (n-C16:1) + H+ + Hexadecenoate (n-C16:1) in the periplasm. Phospholipase A2 (phosphatidylethanolamine, n-C16:1) (periplasm), no gene assigned.
- 1-Acyl-sn-glycero-3-phosphoethanolamine (n-C16:1) + H2O → Sn-Glycero-3-phosphoethanolamine + H+ + Hexadecenoate (n-C16:1) in the periplasm. Lysophospholipase L1 (2-acylglycerophosphoethanolamine, n-C16:1) (periplasm), encoded by WP_026441504.1.
- H2O + Phosphatidylethanolamine (dioctadecanoyl, n-C18:0) → 1-Acyl-sn-glycero-3-phosphoethanolamine (n-C18:0) + H+ + Octadecanoate (n-C18:0) in the periplasm. Phospholipase A2 (phosphatidylethanolamine, n-C18:0) (periplasm), no gene assigned.
- 1-Acyl-sn-glycero-3-phosphoethanolamine (n-C18:0) + H2O → Sn-Glycero-3-phosphoethanolamine + H+ + Octadecanoate (n-C18:0) in the periplasm. Lysophospholipase L1 (2-acylglycerophosphoethanolamine, n-C18:0) (periplasm), encoded by WP_026441504.1.
- H2O + Phosphatidylethanolamine (dioctadec-11-enoyl, n-C18:1) → 1-Acyl-sn-glycero-3-phosphoethanolamine (n-C18:1) + H+ + Octadecenoate (n-C18:1) in the periplasm. Phospholipase A2 (phosphatidylethanolamine, n-C18:1) (periplasm), no gene assigned.
- 1-Acyl-sn-glycero-3-phosphoethanolamine (n-C18:1) + H2O → Sn-Glycero-3-phosphoethanolamine + H+ + Octadecenoate (n-C18:1) in the periplasm. Lysophospholipase L1 (2-acylglycerophosphoethanolamine, n-C18:1) (periplasm), encoded by WP_026441504.1.

Subsystem: Glycerophospholipid metabolism